mko_add_from_modelseed (xinlia/BuildGEM): Nicotinate and nicotinamide metabolism
Organism: Methylomonas koyamae
15 reactions.
The model file names no subsystems; reactions are grouped by the subsystem or pathway that their identifiers have in BiGG, VMH, KEGG or MetaCyc, so a group may be only a fragment of its pathway.

reaction | equation | compartment | EC | gene rule | PMID
rxn00338_c0: L-aspartate:oxygen oxidoreductase | O2 + L-Aspartate => Iminoaspartate + H2O2 | cytosol | 1.4.3.16 | - | -
rxn00938_c0: Nicotinamide amidohydrolase | Nicotinamide + H2O => NH3 + Niacin | cytosol | 3.5.1.19, 3.5.1.4 | - | -
rxn01265_c0: Nicotinate D-ribonucleotide:diphosphate phosphoribosyltransferase | PPi + Nicotinate ribonucleotide <=> Niacin + PRPP | cytosol | 2.4.2.11 | - | -
rxn00076_c0: NAD+ phosphohydrolase | H2O + NAD => AMP + 2 H+ + Nicotinamide ribonucleotide | cytosol | 3.6.1.22, 3.6.1.9 | - | -
rxn01669_c0: Nicotinamide-D-ribonucleotide amidohydrolase | Nicotinamide ribonucleotide + H2O => NH3 + Nicotinate ribonucleotide | cytosol | 3.5.1.42 | - | -
rxn02402_c0: Nicotinate-nucleotide:pyrophosphate phosphoribosyltransferase (carboxylating) | Nicotinate ribonucleotide + CO2 + PPi => H+ + PRPP + Quinolinate | cytosol | 2.4.2.19 | - | -
rxn02988_c0: glycerone phosphate:iminosuccinate alkyltransferase (cyclizing) | Quinolinate + 2 H2O + Phosphate + H+ => Glycerone-phosphate + Iminoaspartate | cytosol | 2.5.1.72 | - | -
rxn02155_c0: ATP:nicotinamide-nucleotide adenylyltransferase | ATP + Nicotinate ribonucleotide <=> PPi + Deamido-NAD | cytosol | 2.7.7.1, 2.7.7.18 | - | -
rxn02154_c0: Deamino-NAD+ nucleotidohydrolase | Deamido-NAD + H2O => AMP + 2 H+ + Nicotinate ribonucleotide | cytosol | 3.6.1.22, 3.6.1.9 | - | -
rxn02400_c0: Nicotinate D-ribonucleotide phosphohydrolase | H2O + Nicotinate ribonucleotide => Nicotinate D-ribonucleoside + Phosphate | cytosol | 3.1.3.5 | - | -
rxn00190_c0: Deamido-NAD+:L-glutamine amido-ligase (AMP-forming) | H2O + ATP + L-Glutamine + Deamido-NAD => NAD + PPi + AMP + L-Glutamate + 2 H+ | cytosol | 6.3.5.1 | - | -
rxn00105_c0: ATP:nicotinamide-nucleotide adenylyltransferase | ATP + Nicotinamide ribonucleotide <=> NAD + PPi | cytosol | 2.7.7.1, 2.7.7.18 | - | -
rxn01670_c0: Nicotinamide ribonucleotide phosphohydrolase | H2O + Nicotinamide ribonucleotide => N-Ribosylnicotinamide + Phosphate | cytosol | 3.1.3.5 | - | -
rxn00077_c0: ATP:NAD+ 2'-phosphotransferase | ATP + NAD => NADP + ADP + H+ | cytosol | 2.7.1.23 | - | -
rxn00083_c0: NADPH:NAD+ oxidoreductase (B-specific) | NAD + NADPH <=> NADH + NADP | cytosol | 1.6.1.1, 1.6.1.2, 1.6.1.3 | - | -